Fatty acid oxidation in an organism that the file does not name
Subsystem of OptFlux repository model iLB1027_lipid, a genome-scale metabolic model of an organism that the file does not name. It holds 6 reactions and 7 genes.
The model file names no subsystems; reactions are grouped by the subsystem or pathway that their identifiers have in BiGG, VMH, KEGG or MetaCyc, so a group may be only a fragment of its pathway.

- Decanoyl-CoA + FAD, oxidized → (2E)-decenoyl-CoA + FADH2, reduced in the mitochondrion. Acyl-CoA dehydrogenase (10:0), encoded by G_309784 or G_311550.
- FAD, oxidized + Hexanoyl-CoA → (2E)-hexenoyl-CoA + FADH2, reduced in the mitochondrion. Acyl-CoA dehydrogenase (6:0), encoded by G_309784 or G_311550.
- ATP + (4Z,7Z,10Z,13Z,16Z,19Z)-docosahexaenoate + CoA → AMP + Diphosphate + (4Z,7Z,10Z,13Z,16Z,19Z)-docosahexaenoyl-CoA in the cytoplasm. long-chain acyl-CoA synthetase (22:6(4Z,7Z,10Z,13Z,16Z,19Z)), encoded by G_310127 or G_301842.
- Palmitoy-[acyl-carrier protein] (C16:0) + H2O → Hexadecanoate (C16:0) + H+ + Acyl-carrier protein in the chloroplast. fatty-acyl-ACP hydrolase (n-C16:0), encoded by G_309713.
- 3-oxo-octadecanoyl-CoA + CoA → Acetyl-CoA + Palmitoyl-CoA (C16:0) in the mitochondrion. Beta-ketoacyl CoA thiolase (18:0), encoded by G_302239 or G_306012.
- Dodecanoyl-CoA (C12:0) + FAD, oxidized → (2E)-dodecenoyl-CoA + FADH2, reduced in the mitochondrion. Acyl-CoA dehydrogenase (12:0), encoded by G_309784 or G_311550.

Genes: G_309784, G_311550, G_310127, G_301842, G_309713, G_302239, G_306012